2702.337 (emmamglass/bacterialvaginosis_interactions): Cysteine and methionine metabolism
Organism: Gardnerella vaginalis
15 reactions and 17 genes.
The model file names no subsystems; reactions are grouped by the subsystem or pathway that their identifiers have in BiGG, VMH, KEGG or MetaCyc, so a group may be only a fragment of its pathway.
Gene identifiers with a prefix, such as gvg:HMPREF0421_20379, appear to be sequence matches in KEGG and can belong to other species.

reaction | equation | compartment | EC | gene rule | PMID
5'-methylthioadenosine nucleosidase | 5-Methylthioadenosine + H2O ⇌ 5-Methylthio-D-ribose + Adenine | cytosol | 3.2.2.16, 3.2.2.9 | gvg:HMPREF0421_20379 or gvh:HMPREF9231_1204 | -
S-Adenosyl-L-homocysteine homocysteinylribohydrolase | H2O + S-Adenosyl-homocysteine ⇌ S-Ribosylhomocysteine + Adenine | cytosol | 3.2.2.9 | gvg:HMPREF0421_20379 or gvh:HMPREF9231_1204 | -
S-(5-deoxy-D-ribos-5-yl)-L-homocysteine homocysteine-lyase[(4S)-4,5-dihydroxypentan-2,3-dione-forming] | S-Ribosylhomocysteine → N-(3-Oxododecanoyl)homoserine lactone + Homocysteine | cytosol | 4.4.1.21 | gvg:HMPREF0421_20913 | -
5-Methyltetrahydropteroyltriglutamate---Homocysteine S-Methyltransferase | Homocysteine + 5-Methyltetrahydropteroyltri-L-glutamate → Tetrahydropteroyltri-L-glutamate + L-Methionine | cytosol | 2.1.1.14 | gvh:HMPREF9231_0819 | -
Methionine Adenosyltransferase | H2O + ATP + L-Methionine → Phosphate + PPi + S-Adenosyl-L-methionine + H+ | cytosol | 2.5.1.6 | gvh:HMPREF9231_0802 | -
DNA (cytosine-5-)-methyltransferase | DNA cytosine + S-Adenosyl-L-methionine ⇌ DNA 5-methylcytosine + S-Adenosyl-homocysteine + H+ | cytosol | 2.1.1.37 | gva:HMPREF0424_0082 or plh:VT85_23895 | -
ADENOSYLHOMOCYSTEINASE-RXN | H2O + S-Adenosyl-homocysteine ⇌ Homocysteine + Adenosine | cytosol | 3.3.1.1 | gvh:HMPREF9231_1173 | -
5-Methyltetrahydrofolate:L-homocysteine S-methyltransferase | Homocysteine + 5-Methyltetrahydrofolate ⇌ L-Methionine + Tetrahydrofolate | cytosol | 2.1.1.13 | daa:AKL17_2636 | -
L-Serine hydro-lyase (deaminating) | L-Serine ⇌ Dehydroalanine + H2O | cytosol | 4.3.1.17 | gvh:HMPREF9231_1100 | -
Serine Acetyltransferase | Acetyl-CoA + L-Serine ⇌ O-Acetyl-L-serine + CoA | cytosol | 2.3.1.30 | mpl:Mpal_1220 or gvh:HMPREF9231_0552 | -
Cysteine Synthase | H2S + O-Acetyl-L-serine → Acetate + L-Cysteine | cytosol | 2.5.1.47, 2.5.1.65 | pfla:Pflav_073950 or gvg:HMPREF0421_21031 | -
CGT | L-Glutamate + Mercaptopyruvate ⇌ 2-Oxoglutarate + L-Cysteine | cytosol | 2.6.1.1, 2.6.1.3 | gvg:HMPREF0421_20325 | -
L-Cysteate:2-oxoglutarate aminotransferase | L-Cysteate + 2-Oxoglutarate ⇌ 3-Sulfopyruvate + L-Glutamate | cytosol | 2.6.1.1 | gvg:HMPREF0421_20325 | -
3-Sulfino-L-Alanine:2-Oxoglutarate Aminotransferase | 3-Sulfinoalanine + 2-Oxoglutarate ⇌ 3-Sulfinopyruvate + L-Glutamate | cytosol | 2.6.1.1 | gvg:HMPREF0421_20325 | -
3-Mercaptolactate:NAD+ oxidoreductase | 3-Mercaptolactate + NAD ⇌ Mercaptopyruvate + NADH + H+ | cytosol | 1.1.1.27 | gvg:HMPREF0421_20527 or gva:HMPREF0424_0663 | -

Genes: gvg:HMPREF0421_20379, gvh:HMPREF9231_1204, gvh:HMPREF9231_1100, mpl:Mpal_1220, gvh:HMPREF9231_0552, gvg:HMPREF0421_20527, gva:HMPREF0424_0663, gva:HMPREF0424_0082, plh:VT85_23895, gvh:HMPREF9231_0802, gvh:HMPREF9231_0819, gvg:HMPREF0421_20913, daa:AKL17_2636, gvh:HMPREF9231_1173, pfla:Pflav_073950, gvg:HMPREF0421_21031, gvg:HMPREF0421_20325